One subsystem of SRR9205753.asm1 (Gibbons-Lab/2021_microbiome_course_data), a genome-scale metabolic model of an organism or community that the file does not name: 223 reactions and 83 genes (part 1 of 2).
The model file names no subsystems; reactions are grouped by the subsystem or pathway that their identifiers have in BiGG, VMH, KEGG or MetaCyc, so a group may be only a fragment of its pathway.

1. 1,2 diacylglycerol transport via flipping (periplasm to cytoplasm, n-C12:0)
   1,2-Diacyl-sn-glycerol (didodecanoyl, n-C12:0) [periplasm] => 1,2-Diacyl-sn-glycerol (didodecanoyl, n-C12:0) [cytosol]
   MetaNetX MNXR94675

2. 1,2 diacylglycerol transport via flipping (periplasm to cytoplasm, n-C14:0)
   1,2-Diacyl-sn-glycerol (ditetradecanoyl, n-C14:0) [periplasm] => 1,2-Diacyl-sn-glycerol (ditetradecanoyl, n-C14:0) [cytosol]
   MetaNetX MNXR94676

3. 1,2 diacylglycerol transport via flipping (periplasm to cytoplasm, n-C14:1)
   1,2-Diacyl-sn-glycerol (ditetradec-7-enoyl, n-C14:1) [periplasm] => 1,2-Diacyl-sn-glycerol (ditetradec-7-enoyl, n-C14:1) [cytosol]
   MetaNetX MNXR94677

4. 1,2 diacylglycerol transport via flipping (periplasm to cytoplasm, n-C16:0)
   1,2-Diacyl-sn-glycerol (dihexadecanoyl, n-C16:0) [periplasm] => 1,2-Diacyl-sn-glycerol (dihexadecanoyl, n-C16:0) [cytosol]
   MetaNetX MNXR94678

5. 1,2 diacylglycerol transport via flipping (periplasm to cytoplasm, n-C16:1)
   1,2-Diacyl-sn-glycerol (dihexadec-9-enoyl, n-C16:1) [periplasm] => 1,2-Diacyl-sn-glycerol (dihexadec-9-enoyl, n-C16:1) [cytosol]
   MetaNetX MNXR94679

6. 1,2 diacylglycerol transport via flipping (periplasm to cytoplasm, n-C18:0)
   1,2-Diacyl-sn-glycerol (dioctadecanoyl, n-C18:0) [periplasm] => 1,2-Diacyl-sn-glycerol (dioctadecanoyl, n-C18:0) [cytosol]
   MetaNetX MNXR94680

7. 1,2 diacylglycerol transport via flipping (periplasm to cytoplasm, n-C18:1)
   1,2-Diacyl-sn-glycerol (dioctadec-11-enoyl, n-C18:1) [periplasm] => 1,2-Diacyl-sn-glycerol (dioctadec-11-enoyl, n-C18:1) [cytosol]
   MetaNetX MNXR94681

8. (R)-Propane-1,2-diol facilitated transport (periplasm)
   (R)-Propane-1,2-diol [periplasm] <=> (R)-Propane-1,2-diol [cytosol]
   Genes: k141_30_30
   MetaNetX MNXR94683

9. (S)-Propane-1,2-diol facilitated transport (periplasm)
   (S)-Propane-1,2-diol [periplasm] <=> (S)-Propane-1,2-diol [cytosol]
   Genes: k141_30_30
   MetaNetX MNXR94684

10. 1,4-alpha-D-glucan transport via ABC system (periplasm)
   1,4-alpha-D-glucan [periplasm] + ATP [cytosol] + H2O [cytosol] => 1,4-alpha-D-glucan [cytosol] + ADP [cytosol] + H+ [cytosol] + Phosphate [cytosol]
   Genes: k141_124_467 or k141_47_159
   MetaNetX MNXR94693

11. 2 5 diketo D gluconate transport via proton symport  reversible  periplasm
   2,5-diketo-D-gluconate [periplasm] + H+ [periplasm] => 2,5-diketo-D-gluconate [cytosol] + H+ [cytosol]

12. 2-Acyl-sn-glycero-3-phosphoethanolamine (n-C12:0) transporter via facilitated diffusion (periplasm)
   2-Acyl-sn-glycero-3-phosphoethanolamine (n-C12:0) [periplasm] => 2-Acyl-sn-glycero-3-phosphoethanolamine (n-C12:0) [cytosol]
   MetaNetX MNXR94750

13. 2-Acyl-sn-glycero-3-phosphoethanolamine (n-C14:0) transporter via facilitated diffusion (periplasm)
   2-Acyl-sn-glycero-3-phosphoethanolamine (n-C14:0) [periplasm] => 2-Acyl-sn-glycero-3-phosphoethanolamine (n-C14:0) [cytosol]
   MetaNetX MNXR94751

14. 2-Acyl-sn-glycero-3-phosphoethanolamine (n-C14:1) transporter via facilitated diffusion (periplasm)
   2-Acyl-sn-glycero-3-phosphoethanolamine (n-C14:1) [periplasm] => 2-Acyl-sn-glycero-3-phosphoethanolamine (n-C14:1) [cytosol]
   MetaNetX MNXR94752

15. 2-Acyl-sn-glycero-3-phosphoethanolamine (n-C16:1) transporter via facilitated diffusion (periplasm)
   2-Acyl-sn-glycero-3-phosphoethanolamine (n-C16:1) [periplasm] => 2-Acyl-sn-glycero-3-phosphoethanolamine (n-C16:1) [cytosol]
   MetaNetX MNXR94754

16. 2-Acyl-sn-glycero-3-phosphoethanolamine (n-C18:0) transporter via facilitated diffusion (periplasm)
   2-Acyl-sn-glycero-3-phosphoethanolamine (n-C18:0) [periplasm] => 2-Acyl-sn-glycero-3-phosphoethanolamine (n-C18:0) [cytosol]
   MetaNetX MNXR94755

17. 2-Acyl-sn-glycero-3-phosphoethanolamine (n-C18:1) transporter via facilitated diffusion (periplasm)
   2-Acyl-sn-glycero-3-phosphoethanolamine (n-C18:1) [periplasm] => 2-Acyl-sn-glycero-3-phosphoethanolamine (n-C18:1) [cytosol]
   MetaNetX MNXR94756

18. 2-Acyl-sn-glycero-3-phosphoglycerol (n-C12:0) transporter via facilitated diffusion (periplasm)
   2-Acyl-sn-glycero-3-phosphoglycerol (n-C12:0) [periplasm] => 2-Acyl-sn-glycero-3-phosphoglycerol (n-C12:0) [cytosol]
   MetaNetX MNXR94764

19. 2-Acyl-sn-glycero-3-phosphoglycerol (n-C14:1) transporter via facilitated diffusion (periplasm)
   2-Acyl-sn-glycero-3-phosphoglycerol (n-C14:1) [periplasm] => 2-Acyl-sn-glycero-3-phosphoglycerol (n-C14:1) [cytosol]
   MetaNetX MNXR94766

20. 2-Acyl-sn-glycero-3-phosphoglycerol (n-C16:0) transporter via facilitated diffusion (periplasm)
   2-Acyl-sn-glycero-3-phosphoglycerol (n-C16:0) [periplasm] => 2-Acyl-sn-glycero-3-phosphoglycerol (n-C16:0) [cytosol]
   MetaNetX MNXR94767

21. 2-Acyl-sn-glycero-3-phosphoglycerol (n-C16:1) transporter via facilitated diffusion (periplasm)
   2-Acyl-sn-glycero-3-phosphoglycerol (n-C16:1) [periplasm] => 2-Acyl-sn-glycero-3-phosphoglycerol (n-C16:1) [cytosol]
   MetaNetX MNXR94768

22. 2-Acyl-sn-glycero-3-phosphoglycerol (n-C18:1) transporter via facilitated diffusion (periplasm)
   2-Acyl-sn-glycero-3-phosphoglycerol (n-C18:1) [periplasm] => 2-Acyl-sn-glycero-3-phosphoglycerol (n-C18:1) [cytosol]
   MetaNetX MNXR94770

23. 2 ketogluconate transporter
   2-Dehydro-D-gluconate [periplasm] + H+ [periplasm] => 2-Dehydro-D-gluconate [cytosol] + H+ [cytosol]
   MetaNetX MNXR94790

24. 4 Oxopentanoate transport via Na symport
   4 Oxopentanoate [periplasm] + Sodium [periplasm] => 4 Oxopentanoate [cytosol] + Sodium [cytosol]

25. N-Acetyl-D-glucosamine transport via PEP:Pyr PTS  (periplasm)
   N-Acetyl-D-glucosamine [periplasm] + Phosphoenolpyruvate [cytosol] => N-Acetyl-D-glucosamine 6-phosphate [cytosol] + Pyruvate [cytosol]
   Genes: k141_133_103
   MetaNetX MNXR95253

26. Adenine transport via proton symport (reversible) (periplasm)
   Adenine [periplasm] + H+ [periplasm] => Adenine [cytosol] + H+ [cytosol]
   Genes: k141_9_37
   Rhea 28719, 28720; MetaNetX MNXR95446

27. Adenosine transport in via proton symport (periplasm)
   Adenosine [periplasm] + H+ [periplasm] => Adenosine [cytosol] + H+ [cytosol]
   Genes: k141_93_7
   Rhea 29987, 29988; MetaNetX MNXR95461

28. AEP transport via ABC system periplasm
   2-Aminoethylphosphonate [periplasm] + ATP [cytosol] + H2O [cytosol] => 2-Aminoethylphosphonate [cytosol] + ADP [cytosol] + H+ [cytosol] + Phosphate [cytosol]
   Genes: k141_117_20
   Rhea 32775, 32776; MetaNetX MNXR95498

29. D-alanyl-D-alanine (DalaDala) transport via ABC system (periplasm)
   D-Alanyl-D-alanine [periplasm] + ATP [cytosol] + H2O [cytosol] => ADP [cytosol] + D-Alanyl-D-alanine [cytosol] + H+ [cytosol] + Phosphate [cytosol]
   Genes: k141_117_20
   MetaNetX MNXR95677

30. L-alanine transport via ABC system (periplasm)
   L-Alanine [periplasm] + ATP [cytosol] + H2O [cytosol] => ADP [cytosol] + L-Alanine [cytosol] + H+ [cytosol] + Phosphate [cytosol]
   Genes: k141_105_305 or k141_33_13 or (k141_105_305 and k141_133_200)
   MetaNetX MNXR95703

31. L-alanine transport in via proton symport (periplasm)
   L-Alanine [periplasm] + H+ [periplasm] => L-Alanine [cytosol] + H+ [cytosol]
   Genes: k141_91_60
   Rhea 29443, 29444; MetaNetX MNXR95704

32. L-alanine transport in via sodium symport (periplasm)
   L-Alanine [periplasm] + Sodium [periplasm] => L-Alanine [cytosol] + Sodium [cytosol]
   Genes: k141_9_40
   Rhea 29283, 29284; MetaNetX MNXR95692

33. Ampicilin transport  periplasm
   Ampicillin [periplasm] => Ampicillin [cytosol]

34. L-arginine transport via ABC system (periplasm), EC 3.6.3.21
   L-Arginine [periplasm] + ATP [cytosol] + H2O [cytosol] => ADP [cytosol] + L-Arginine [cytosol] + H+ [cytosol] + Phosphate [cytosol]
   Genes: k141_121_61 or k141_47_145
   Rhea 29879, 29880; MetaNetX MNXR95952

35. L-aspartate transport via ABC system (periplasm), EC 3.6.3.21
   L-Aspartate [periplasm] + ATP [cytosol] + H2O [cytosol] => ADP [cytosol] + L-Aspartate [cytosol] + H+ [cytosol] + Phosphate [cytosol]
   Genes: k141_105_303 or k141_121_61 or k141_47_21
   Rhea 29039, 29040; MetaNetX MNXR96103

36. L-aspartate uptake via facillitated diffusion
   L-Aspartate [periplasm] <=> L-Aspartate [cytosol]
   Genes: k141_121_189

37. Succinate:aspartate antiporter (periplasm)
   L-Aspartate [periplasm] + Succinate [cytosol] <=> L-Aspartate [cytosol] + Succinate [periplasm]
   Genes: k141_63_378
   Rhea 29343, 29344; MetaNetX MNXR104611

38. Succinate transport via diffusion in (periplasm)
   Succinate [periplasm] <=> Succinate [cytosol]
   Genes: k141_121_189

39. Succinate:fumarate antiporter (periplasm)
   Fumarate [periplasm] + Succinate [cytosol] <=> Fumarate [cytosol] + Succinate [periplasm]
   Genes: k141_63_378
   Rhea 29323, 29324; MetaNetX MNXR104633

40. Fumarate transport via diffusion in (periplasm)
   Fumarate [periplasm] <=> Fumarate [cytosol]
   Genes: k141_121_189

41. Succintate transport via proton symport (3 H) (periplasm)
   3 H+ [periplasm] + Succinate [periplasm] => 3 H+ [cytosol] + Succinate [cytosol]
   Genes: k141_63_378
   MetaNetX MNXR104621

42. Succinate:malate antiporter (periplasm)
   L-Malate [periplasm] + Succinate [cytosol] <=> L-Malate [cytosol] + Succinate [periplasm]
   Genes: k141_63_378
   Rhea 29327, 29328; MetaNetX MNXR97456

43. Succinate:D-tartrate antiporter (periplasm)
   Succinate [cytosol] + D-tartrate [periplasm] <=> Succinate [periplasm] + D-tartrate [cytosol]
   Genes: k141_63_378
   Rhea 34763, 34764; MetaNetX MNXR104642

44. D Tartrate facilitated transport periplasm
   D-tartrate [periplasm] <=> D-tartrate [cytosol]
   Genes: k141_81_93
   Rhea 35199, 35200; MetaNetX MNXR104722

45. L-asparate transport via proton symport (3 H) (periplasm)
   L-Aspartate [periplasm] + 3 H+ [periplasm] => L-Aspartate [cytosol] + 3 H+ [cytosol]
   Genes: k141_63_378
   MetaNetX MNXR96105

46. L-aspartate transport in via proton symport (periplasm)
   L-Aspartate [periplasm] + H+ [periplasm] => L-Aspartate [cytosol] + H+ [cytosol]
   Genes: k141_113_349
   MetaNetX MNXR96106

47. Bicarbonate transport via ABC system (periplasm)
   ATP [cytosol] + H2O [cytosol] + Bicarbonate [periplasm] => ADP [cytosol] + H+ [cytosol] + Bicarbonate [cytosol] + Phosphate [cytosol]
   Genes: k141_7_1
   MetaNetX MNXR96227

48. Calcium transport via ABC system (periplasm), EC 3.6.3.8
   ATP [cytosol] + Calcium [periplasm] + H2O [cytosol] => ADP [cytosol] + Calcium [cytosol] + H+ [cytosol] + Phosphate [cytosol]
   Genes: k141_121_91 or k141_125_73
   Rhea 18105, 18106; MetaNetX MNXR96434

49. L-Cysteinylglycine (Cys-Gly) transport via ABC system (periplasm)
   ATP [cytosol] + Cys Gly [periplasm] + H2O [cytosol] => ADP [cytosol] + Cys Gly [cytosol] + H+ [cytosol] + Phosphate [cytosol]
   Genes: k141_117_20
   MetaNetX MNXR96656

50. Choline transport via ABC system (periplasm)
   ATP [cytosol] + Choline [periplasm] + H2O [cytosol] => ADP [cytosol] + Choline [cytosol] + H+ [cytosol] + Phosphate [cytosol]
   Genes: k141_68_7 or (k141_68_6 and k141_68_7)
   Rhea 38715, 38716; MetaNetX MNXR96691

51. Chloramphenicol transport via diffusion  periplasm to cytosol
   Chloramphenicol [periplasm] => Chloramphenicol [cytosol]

52. CO2 transporter via diffusion (periplasm)
   CO2 [periplasm] <=> CO2 [cytosol]
   Genes: none (spontaneous)
   MetaNetX MNXR96810

53. L-carnitine transport via ABC system (periplasm)
   ATP [cytosol] + L-Carnitine [periplasm] + H2O [cytosol] => ADP [cytosol] + L-Carnitine [cytosol] + H+ [cytosol] + Phosphate [cytosol]
   Genes: k141_68_7 or (k141_68_6 and k141_68_7)
   Rhea 38719, 38720; MetaNetX MNXR96905

54. Crotonobetaine transport via ABC system (periplasm)
   ATP [cytosol] + Crotonobetaine [periplasm] + H2O [cytosol] => ADP [cytosol] + Crotonobetaine [cytosol] + H+ [cytosol] + Phosphate [cytosol]
   Genes: k141_68_6 and k141_68_7
   MetaNetX MNXR96938

55. Cronobetaine outward transport (H+ antiport)
   Crotonobetaine [periplasm] + H+ [periplasm] <=> Crotonobetaine [cytosol] + H+ [cytosol]
   MetaNetX MNXR96939

56. Copper transport via ABC system (periplasm), EC 3.6.3.4
   ATP [cytosol] + Copper [periplasm] + H2O [cytosol] => ADP [cytosol] + Copper [cytosol] + H+ [cytosol] + Phosphate [cytosol]
   Genes: k141_113_265 or k141_121_275
   Rhea 10376, 10377; MetaNetX MNXR96952

57. Cytidine transport in via proton symport (periplasm)
   Cytidine [periplasm] + H+ [periplasm] => Cytidine [cytosol] + H+ [cytosol]
   Genes: k141_93_7
   Rhea 29983, 29984; MetaNetX MNXR97044

58. Co transport via diffusion (periplasm to cytosol)
   Carbon monoxide [periplasm] <=> Carbon monoxide [cytosol]
   Genes: none (spontaneous)
   MetaNetX MNXR96863

59. Deoxyadenosine transport in via proton symport (periplasm)
   Deoxyadenosine [periplasm] + H+ [periplasm] => Deoxyadenosine [cytosol] + H+ [cytosol]
   Genes: k141_93_7
   Rhea 29979, 29980; MetaNetX MNXR97080

60. D-alanine transport via ABC peptide transporter
   D-Alanine [periplasm] + ATP [cytosol] + H2O [cytosol] => ADP [cytosol] + D-Alanine [cytosol] + H+ [cytosol] + Phosphate [cytosol]
   Genes: k141_130_83

61. Deoxycytidine transport in via proton symport (periplasm)
   Deoxycytidine [periplasm] + H+ [periplasm] => Deoxycytidine [cytosol] + H+ [cytosol]
   Genes: k141_93_7
   Rhea 29975, 29976; MetaNetX MNXR97209

62. Deoxyguanosine transport in via proton symport (periplasm)
   Deoxyguanosine [periplasm] + H+ [periplasm] => Deoxyguanosine [cytosol] + H+ [cytosol]
   Genes: k141_93_7
   MetaNetX MNXR97325

63. Deoxyinosine transport in via proton symport (periplasm)
   Deoxyinosine [periplasm] + H+ [periplasm] => Deoxyinosine [cytosol] + H+ [cytosol]
   Genes: k141_93_7
   Rhea 29971, 29972; MetaNetX MNXR97465

64. Deoxy D ribose transport via proton symport periplasm
   Deoxyribose [periplasm] + H+ [periplasm] => Deoxyribose [cytosol] + H+ [cytosol]
   Genes: k141_81_18
   MetaNetX MNXR97784

65. Deoxyuridine transport in via proton symport (periplasm)
   Deoxyuridine [periplasm] + H+ [periplasm] => Deoxyuridine [cytosol] + H+ [cytosol]
   Genes: k141_93_7
   Rhea 29967, 29968; MetaNetX MNXR97820

66. 1-deoxy-d-xyluose transport
   1-deoxy-D-xylulose [periplasm] + H+ [periplasm] => 1-deoxy-D-xylulose [cytosol] + H+ [cytosol]
   MetaNetX MNXR97834

67. D-lactate transport via proton symport (periplasm)
   H+ [periplasm] + D-Lactate [periplasm] => H+ [cytosol] + D-Lactate [cytosol]
   Genes: k141_47_108
   MetaNetX MNXR97838

68. Fatty-acid--CoA ligase (butanoate transport via vectoral Co-A coupling)
   ATP [cytosol] + Butyrate (n-C4:0) [periplasm] + CoA [cytosol] + H+ [periplasm] => AMP [cytosol] + Butanoyl-CoA [cytosol] + H+ [cytosol] + Diphosphate [cytosol]
   Genes: k141_30_47
   MetaNetX MNXR99201

69. Fatty-acid--CoA ligase (isovalerate transport via vectoral Co-A coupling)
   3-Methylbutanoic acid [periplasm] + ATP [cytosol] + CoA [cytosol] + H+ [periplasm] => AMP [cytosol] + H+ [cytosol] + Isovaleryl-CoA [cytosol] + Diphosphate [cytosol]
   Genes: k141_30_47
   MetaNetX MNXR99202

70. Fatty-acid--CoA ligase (pentanoate / valerate transport via vectoral Co-A coupling)
   ATP [cytosol] + CoA [cytosol] + H+ [periplasm] + Pentanoate [periplasm] => AMP [cytosol] + H+ [cytosol] + Diphosphate [cytosol] + Pentanoyl-CoA [cytosol]
   Genes: k141_124_407 or k141_30_47 or k141_63_333
   MetaNetX MNXR99203

71. Formaldehyde transport via diffusion (periplasm)
   Formaldehyde [periplasm] <=> Formaldehyde [cytosol]
   Genes: none (spontaneous)
   MetaNetX MNXR99238

72. Iron (III) transport via ABC system (GTP) (periplasm)
   Iron (Fe3+) [periplasm] + GTP [cytosol] + H2O [cytosol] => Iron (Fe3+) [cytosol] + GDP [cytosol] + H+ [cytosol] + Phosphate [cytosol]
   Genes: k141_130_149
   MetaNetX MNXR99513

73. Enterochelin transport2 via ABC system periplasm
   ATP [cytosol] + Enterochelin [cytosol] + H2O [cytosol] => ADP [cytosol] + Enterochelin [periplasm] + H+ [cytosol] + Phosphate [cytosol]
   Genes: k141_124_45
   MetaNetX MNXR99542

74. Fructose transport via PEP:Pyr PTS (f6p generating) (periplasm)
   D-Fructose [periplasm] + Phosphoenolpyruvate [cytosol] => D-Fructose 6-phosphate [cytosol] + Pyruvate [cytosol]
   Genes: k141_133_103
   MetaNetX MNXR99662

75. D-fructose transport via PEP:Pyr PTS (periplasm)
   D-Fructose [periplasm] + Phosphoenolpyruvate [cytosol] => D-Fructose 1-phosphate [cytosol] + Pyruvate [cytosol]
   Genes: k141_133_103
   MetaNetX MNXR99661

76. L-fucose transport via proton symport (periplasm)
   L-Fucose [periplasm] + H+ [periplasm] => L-Fucose [cytosol] + H+ [cytosol]
   Genes: k141_124_236
   MetaNetX MNXR99703

77. Fumarate transport via proton symport (3 H) (periplasm)
   Fumarate [periplasm] + 3 H+ [periplasm] => Fumarate [cytosol] + 3 H+ [cytosol]
   Genes: k141_63_378
   MetaNetX MNXR99712

78. D-galactarte transport via proton symport, reversible (periplasm)
   D-Galactarate [periplasm] + H+ [periplasm] => D-Galactarate [cytosol] + H+ [cytosol]
   Genes: k141_30_19 or k141_47_138
   MetaNetX MNXR99962

79. D-galactose transport via ABC system (periplasm), EC 3.6.3.17
   ATP [cytosol] + D-Galactose [periplasm] + H2O [cytosol] => ADP [cytosol] + D-Galactose [cytosol] + H+ [cytosol] + Phosphate [cytosol]
   Genes: k141_133_200
   MetaNetX MNXR100023

80. D-galactose transport in via proton symport (periplasm)
   D-Galactose [periplasm] + H+ [periplasm] => D-Galactose [cytosol] + H+ [cytosol]
   Genes: k141_102_111
   Rhea 29019, 29020; MetaNetX MNXR100026

81. D-glucuronate transport via proton symport, reversible (periplasm)
   D-Glucuronate [periplasm] + H+ [periplasm] => D-Glucuronate [cytosol] + H+ [cytosol]
   Genes: k141_105_50
   Rhea 28955, 28956; MetaNetX MNXR100234

82. D-glucose transport via PEP:Pyr PTS (periplasm)
   D-Glucose [periplasm] + Phosphoenolpyruvate [cytosol] => D-Glucose 6-phosphate [cytosol] + Pyruvate [cytosol]
   Genes: k141_133_103
   MetaNetX MNXR100237

83. D-glucose transport in via proton symport (periplasm)
   D-Glucose [periplasm] + H+ [periplasm] => D-Glucose [cytosol] + H+ [cytosol]
   Genes: k141_102_111 or k141_117_143
   MetaNetX MNXR100238

84. L-glutamine transport via ABC system (periplasm), EC 3.6.3.21
   ATP [cytosol] + L-Glutamine [periplasm] + H2O [cytosol] => ADP [cytosol] + L-Glutamine [cytosol] + H+ [cytosol] + Phosphate [cytosol]
   Genes: k141_124_288
   Rhea 29895, 29896; MetaNetX MNXR100258

85. 4-aminobutyrate/glutamate antiport (periplasm)
   4-Aminobutanoate [cytosol] + L-Glutamate [periplasm] <=> 4-Aminobutanoate [periplasm] + L-Glutamate [cytosol]
   Genes: k141_28_5
   Rhea 28919, 28920; MetaNetX MNXR100276

86. Glutarate reversible transport via symport  periplasm
   Glutarate [periplasm] + H+ [periplasm] => Glutarate [cytosol] + H+ [cytosol]

87. L-glutamate transport via ABC system (periplasm), EC 3.6.3.21
   ATP [cytosol] + L-Glutamate [periplasm] + H2O [cytosol] => ADP [cytosol] + L-Glutamate [cytosol] + H+ [cytosol] + Phosphate [cytosol]
   Genes: k141_105_303 or k141_121_61 or k141_47_21
   Rhea 29035, 29036; MetaNetX MNXR100299

88. L-glutamate transport via proton symport, reversible (periplasm)
   L-Glutamate [periplasm] + H+ [periplasm] => L-Glutamate [cytosol] + H+ [cytosol]
   Genes: k141_113_349
   MetaNetX MNXR100300

89. Glyceraldehyde facilitated diffusion (periplasm)
   D-Glyceraldehyde [periplasm] <=> D-Glyceraldehyde [cytosol]
   Genes: k141_30_30
   MetaNetX MNXR100311

90. Glycerol-3-phosphate : phosphate antiporter (periplasm)
   Glycerol 3-phosphate [periplasm] + Phosphate [cytosol] => Glycerol 3-phosphate [cytosol] + Phosphate [periplasm]
   Genes: k141_124_320
   Rhea 29015, 29016; MetaNetX MNXR100321

91. Glycolate transport via proton symport, reversible (periplasm)
   Glycolate [periplasm] + H+ [periplasm] => Glycolate [cytosol] + H+ [cytosol]
   Genes: k141_47_108
   Rhea 29411, 29412; MetaNetX MNXR100334

92. Glycerol transport via channel (periplasm)
   Glycerol [cytosol] <=> Glycerol [periplasm]
   Genes: k141_30_30 (can also be spontaneous)
   Rhea 29675, 29676; MetaNetX MNXR100343

93. Glutathione export via ABC system (cytoplasm to periplasm)
   ATP [cytosol] + Reduced glutathione [cytosol] + H2O [cytosol] => ADP [cytosol] + Reduced glutathione [periplasm] + H+ [cytosol] + Phosphate [cytosol]
   Genes: k141_124_45 or k141_28_19 or k141_81_61
   Rhea 29787, 29788; MetaNetX MNXR100447

94. Guanine transport in via proton symport (periplasm)
   Guanine [periplasm] + H+ [periplasm] => Guanine [cytosol] + H+ [cytosol]
   Genes: k141_9_37
   MetaNetX MNXR100466

95. Guanine transport via diffusion (periplasm)
   Guanine [periplasm] <=> Guanine [cytosol]
   Genes: k141_9_37
   MetaNetX MNXR100465

96. H2O transport via diffusion (periplasm)
   H2O [periplasm] <=> H2O [cytosol]
   Genes: k141_30_30 (can also be spontaneous)
   Rhea 29667, 29668; MetaNetX MNXR98641

97. Hydrogen transport diffusion (periplasm)
   Hydrogen [periplasm] <=> Hydrogen [cytosol]
   Genes: (k141_31_156 and k141_31_158) (can also be spontaneous)
   MetaNetX MNXR100495

98. Mercury  Hg2  transport via diffusion  periplasm to cytoplasm
   Mercury charged 2 [periplasm] => Mercury charged 2 [cytosol]

99. L-histidine transport via ABC system (periplasm), EC 3.6.3.21
   ATP [cytosol] + H2O [cytosol] + L-Histidine [periplasm] => ADP [cytosol] + H+ [cytosol] + L-Histidine [cytosol] + Phosphate [cytosol]
   Genes: k141_121_61 or k141_33_13
   Rhea 29891, 29892; MetaNetX MNXR100644

100. L-isoleucine transport via ABC system (periplasm)
   ATP [cytosol] + H2O [cytosol] + L-Isoleucine [periplasm] => ADP [cytosol] + H+ [cytosol] + L-Isoleucine [cytosol] + Phosphate [cytosol]
   Genes: k141_105_305 or k141_121_61 or k141_130_83 or (k141_105_305 and k141_133_200) or (k141_105_305 and k141_33_13)
   Rhea 29819, 29820; MetaNetX MNXR100821

101. Indole transport via proton symport, irreversible (periplasm)
   H+ [periplasm] + Indole [periplasm] => H+ [cytosol] + Indole [cytosol]
   Genes: k141_94_29 or (k141_117_11 and k141_94_29) or (k141_42_25 and k141_94_29)
   Rhea 29227, 29228; MetaNetX MNXR100835

102. L-alanyl-D-glutamate transport in via proton symport (periplasm)
   L-alanine-D-glutamate [periplasm] + H+ [periplasm] => L-alanine-D-glutamate [cytosol] + H+ [cytosol]
   Genes: k141_91_60
   Rhea 35123, 35124; MetaNetX MNXR101004

103. L-alanyl-L-glutamate transport in via proton symport (periplasm)
   L-alanine-L-glutamate [periplasm] + H+ [periplasm] => L-alanine-L-glutamate [cytosol] + H+ [cytosol]
   Genes: k141_91_60
   Rhea 35131, 35132; MetaNetX MNXR101006

104. Lactose transport via proton aniport (periplasm)
   H+ [periplasm] + Lactose [cytosol] => H+ [cytosol] + Lactose [periplasm]
   Genes: k141_121_131
   Rhea 28863, 28864; MetaNetX MNXR101026

105. L-leucine transport via ABC system (periplasm)
   ATP [cytosol] + H2O [cytosol] + L-Leucine [periplasm] => ADP [cytosol] + H+ [cytosol] + L-Leucine [cytosol] + Phosphate [cytosol]
   Genes: k141_105_305 or k141_121_61 or k141_130_83 or k141_33_13 or (k141_105_305 and k141_133_200) or (k141_105_305 and k141_33_13)
   Rhea 29807, 29808; MetaNetX MNXR101054

106. L-Lyxose transport via proton symport (periplasm)
   H+ [periplasm] + L-Lyxose [periplasm] => H+ [cytosol] + L-Lyxose [cytosol]
   Genes: k141_124_417
   MetaNetX MNXR101271

107. L-lactate reversible transport via proton symport (periplasm)
   H+ [periplasm] + L-Lactate [periplasm] => H+ [cytosol] + L-Lactate [cytosol]
   Genes: k141_47_108
   Rhea 29415, 29416; MetaNetX MNXR101277

108. Maltohexaose transport via ABC system (periplasm)
   ATP [cytosol] + H2O [cytosol] + Maltohexaose [periplasm] => ADP [cytosol] + H+ [cytosol] + Maltohexaose [cytosol] + Phosphate [cytosol]
   Genes: k141_124_467 or k141_47_159
   MetaNetX MNXR101353

109. Maltose transport via ABC system (periplasm), EC 3.6.3.19
   ATP [cytosol] + H2O [cytosol] + Maltose [periplasm] => ADP [cytosol] + H+ [cytosol] + Maltose [cytosol] + Phosphate [cytosol]
   Genes: k141_124_467 or k141_47_159
   Rhea 22132, 22133; MetaNetX MNXR101362

110. Maltose transport via PEP:Pyr PTS (periplasm)
   Maltose [periplasm] + Phosphoenolpyruvate [cytosol] => Maltose 6'-phosphate [cytosol] + Pyruvate [cytosol]
   Genes: k141_133_103
   MetaNetX MNXR101363

111. Malate transport via proton symport (3 H) (periplasm)
   3 H+ [periplasm] + L-Malate [periplasm] => 3 H+ [cytosol] + L-Malate [cytosol]
   Genes: k141_63_378
   MetaNetX MNXR101371

112. D-mannose transport via PEP:Pyr PTS (periplasm)
   D-Mannose [periplasm] + Phosphoenolpyruvate [cytosol] => D-Mannose 6-phosphate [cytosol] + Pyruvate [cytosol]
   Genes: k141_133_103
   MetaNetX MNXR101401

113. Methanol reversible transport via diffusion (periplasm)
   Methanol [periplasm] <=> Methanol [cytosol]
   Genes: none (spontaneous)
   Rhea 34871, 34872; MetaNetX MNXR101464

114. 1-O-methyl-Beta-D-glucuronate transport via proton symport (periplasm)
   H+ [periplasm] + 1-O-methyl-Beta-D-glucuronate [periplasm] => H+ [cytosol] + 1-O-methyl-Beta-D-glucuronate [cytosol]
   Genes: k141_63_132

115. L-methionine transport via ABC system (periplasm)
   ATP [cytosol] + H2O [cytosol] + L-Methionine [periplasm] => ADP [cytosol] + H+ [cytosol] + L-Methionine [cytosol] + Phosphate [cytosol]
   Genes: k141_121_61 or k141_133_65 or (k141_133_65 and k141_81_12) or (k141_47_145 and k141_81_12)
   Rhea 29779, 29780; MetaNetX MNXR101489

116. Magnesium transport in via proton symport (periplasm)
   H+ [periplasm] + Magnesium [periplasm] => H+ [cytosol] + Magnesium [cytosol]
   Genes: k141_30_68
   MetaNetX MNXR101553

117. Passive diffusion
   M-Xylene [periplasm] <=> M-Xylene [cytosol]
   MetaNetX MNXR101794

118. Nitrogen exchange, diffusion (periplasm)
   Nitrogen [periplasm] <=> Nitrogen [cytosol]
   MetaNetX MNXR101799

Subsystem: Transport, Inner Membrane